# Cardiolipin Biosynthesis CL(i-12:0/i-12:0/i-14:0/20:0) (SMP0554490)

Organism: Bos taurus
Category: Metabolite Pathway / Metabolic
Propagated by homology from SMP0376368

## Description
Cardiolipin (CL) is an important component of the inner mitochondrial membrane where it constitutes about 20% of the total lipid composition. It is essential for the optimal function of numerous enzymes that are involved in mitochondrial energy metabolism (Wikipedia). Cardiolipin biosynthesis occurs mainly in the mitochondria, but there also exists an alternative synthesis route for CDP-diacylglycerol that takes place in the endoplasmic reticulum. This second route may supplement this pathway. All membrane-localized enzymes are coloured dark green in the image. First, dihydroxyacetone phosphate (or glycerone phosphate) from glycolysis is used by the cytosolic enzyme glycerol-3-phosphate dehydrogenase [NAD(+)] to synthesize sn-glycerol 3-phosphate. Second, the mitochondrial outer membrane enzyme glycerol-3-phosphate acyltransferase esterifies an acyl-group to the sn-1 position of sn-glycerol 3-phosphate to form 1-acyl-sn-glycerol 3-phosphate (lysophosphatidic acid or LPA). Third, the enzyme 1-acyl-sn-glycerol-3-phosphate acyltransferase converts LPA into phosphatidic acid (PA or 1,2-diacyl-sn-glycerol 3-phosphate) by esterifying an acyl-group to the sn-2 position of the glycerol backbone. PA is then transferred to the inner mitochondrial membrane to continue cardiolipin synthesis. Fourth, magnesium-dependent phosphatidate cytidylyltransferase catalyzes the conversion of PA into CDP-diacylglycerol. Fifth, CDP-diacylglycerol--glycerol-3-phosphate 3-phosphatidyltransferase synthesizes phosphatidylglycerophosphate (PGP). Sixth, phosphatidylglycerophosphatase and protein-tyrosine phosphatase dephosphorylates PGP to form phosphatidylglycerol (PG). Last, cardiolipin synthase catalyzes the synthesis of cardiolipin by transferring a phosphatidyl group from a second CDP-diacylglycerol to PG. It requires a divalent metal cation cofactor.

## Proteins
Glycerol-3-phosphate dehydrogenase [NAD(+)], cytoplasmic (GPD1, Q5EA88); Glycerol-3-phosphate dehydrogenase [NAD(+)], cytoplasmic (GPD1, Q2HJE6); Phosphatidate cytidylyltransferase 2 (CDS2, A0JNC1); CDP-diacylglycerol--glycerol-3-phosphate 3-phosphatidyltransferase, mitochondrial (PGS1, Q2KJ28); Glycerol-3-phosphate acyltransferase; 1-Acyl-sn-glycerol-3-phosphate acyltransferase epsilon; Phosphatidylglycerophosphatase and protein-tyrosine phosphatase 1; Cardiolipin synthase

## Genes in the diagram
GPAM, AGPAT4, PTPMT1, CRLS1

## Metabolites
CDP-DG(i-12:0/i-12:0); Coenzyme A; Cytidine monophosphate; Cytidine triphosphate; Dihydroxyacetone phosphate; Glycerol 3-phosphate; Hydrogen Ion; Isododecanoyl-CoA; LysoPA(i-12:0/0:0); NAD; NADH; PA(i-12:0/i-12:0); PG(16:0/16:0); PGP(i-12:0/i-12:0); Phosphate; Pyrophosphate; Water

## Reactions among these elements
1. Dihydroxyacetone phosphate + NADH => Glycerol 3-phosphate + NAD; catalysed by Glycerol-3-phosphate dehydrogenase [NAD(+)], cytoplasmic (GPD1)
2. Isododecanoyl-CoA + Glycerol 3-phosphate => Coenzyme A + LysoPA(i-12:0/0:0); catalysed by Glycerol-3-phosphate acyltransferase
3. LysoPA(i-12:0/0:0) + Isododecanoyl-CoA => PA(i-12:0/i-12:0) + Coenzyme A; catalysed by 1-Acyl-sn-glycerol-3-phosphate acyltransferase epsilon
4. Cytidine triphosphate + PA(i-12:0/i-12:0) => Pyrophosphate + CDP-DG(i-12:0/i-12:0); catalysed by Phosphatidate cytidylyltransferase 2
5. CDP-DG(i-12:0/i-12:0) + Glycerol 3-phosphate => PGP(i-12:0/i-12:0) + Cytidine monophosphate; catalysed by CDP-diacylglycerol--glycerol-3-phosphate 3-phosphatidyltransferase, mitochondrial

## References
PMID 16305752, PMID 16276094, PMID 19393038